consensus_com (YunliEricHsieh/IMIC): Reactions with no subsystem (part 152 of 162)
Organism: an organism or community that the file does not name
46886 reactions and 11786 genes.

43798. MNXR173339_c3
   2 H2O + MNXM1 + MNXM5613 → MNXM729302 + MNXM1105731  (cytosol_3)
   Genes: HLX45_15110

43799. MNXR152195_c3
   MNXM1105731 + MNXM730139 → H2O + MNXM87121  (cytosol_3)
   Genes: HLX45_00995 or HLX45_01215 or HLX45_01935 or HLX45_07625

43800. MNXR95693_c3_r
   MNXM1105731 → MNXM1105732  (cytosol_3)
   Genes: HLX45_07515 or HLX45_11000 or HLX45_14265

43801. MNXR123346_c3_r
   MNXM1105732 + MNXM29 → H2O + MNXM15783  (cytosol_3)
   Genes: HLX45_02925 or HLX45_08620

43802. MNXR123346_c3
   H2O + MNXM15783 → MNXM1105732 + MNXM29  (cytosol_3)
   Genes: HLX45_02925 or HLX45_08620

43803. MNXR137144_c3_r
   MNXM1105732 + MNXM142 → H2O + MNXM8264  (cytosol_3)
   Genes: HLX45_02925 or HLX45_08620

43804. MNXR137144_c3
   H2O + MNXM8264 → MNXM1105732 + MNXM142  (cytosol_3)
   Genes: HLX45_02925 or HLX45_08620

43805. MNXR123345_c3_r
   MNXM37 + MNXM1105732 → H2O + MNXM40495  (cytosol_3)
   Genes: HLX45_02925 or HLX45_08620

43806. MNXR123345_c3
   H2O + MNXM40495 → MNXM37 + MNXM1105732  (cytosol_3)
   Genes: HLX45_02925 or HLX45_08620

43807. MNXR123347_c3_r
   MNXM1105732 + MNXM1107769 → H2O + MNXM40496  (cytosol_3)
   Genes: HLX45_02925 or HLX45_08620

43808. MNXR123347_c3
   H2O + MNXM40496 → MNXM1105732 + MNXM1107769  (cytosol_3)
   Genes: HLX45_02925 or HLX45_08620

43809. MNXR95843_c3
   MNXM337 + MNXM37 → MNXM1 + MNXM23 + MNXM741173 + MNXM188  (cytosol_3)
   Genes: HLX45_07210 or HLX45_07215 or (HLX45_07210 and HLX45_07215)

43810. MNXR109033_c3
   H2O + 2 MNXM1 + MNXM1015 → MNXM13 + MNXM729302 + MNXM162802  (cytosol_3)
   Genes: HLX45_05900

43811. MNXR173339_c3_r
   MNXM729302 + MNXM1105731 → 2 H2O + MNXM1 + MNXM5613  (cytosol_3)
   Genes: HLX45_15110

43812. MNXR173403_c3
   H2O + 2 MNXM1 + MNXM1015 → MNXM13 + MNXM729302 + MNXM732376  (cytosol_3)
   Genes: HLX45_05900

43813. MNXR152979_c3_r
   MNXM729302 + MNXM737266 → H2O + MNXM1 + MNXM2073  (cytosol_3)
   Genes: HLX45_11370 and HLX45_05900

43814. MNXR112800_c3
   2 MNXM1 + 2 MNXM738702 + MNXM19347 → 2 H2O + 2 MNXM5 + MNXM1093360  (cytosol_3)
   Genes: HLX45_04145

43815. MNXR107151_c3
   MNXM5 + MNXM732052 → MNXM1 + MNXM738702 + MNXM475  (cytosol_3)
   Genes: HLX45_15790

43816. MNXR112851_c3
   MNXM1 + MNXM1104890 + MNXM4356 → MNXM1102128 + MNXM19914  (cytosol_3)
   Genes: HLX45_14455

43817. MNXR136304_c3_r
   24 MNXM1102128 + MNXM8894 → 24 MNXM1104529 + MNXM5827  (cytosol_3)
   Genes: HLX45_04485 and HLX45_04480

43818. MNXR136308_c3
   24 MNXM1104529 + MNXM5797 → 24 MNXM1102128 + MNXM8777  (cytosol_3)
   Genes: HLX45_04485 and HLX45_04480

43819. MNXR136308_c3_r
   24 MNXM1102128 + MNXM8777 → 24 MNXM1104529 + MNXM5797  (cytosol_3)
   Genes: HLX45_04485 and HLX45_04480

43820. MNXR177766_c3
   2 MNXM1 + MNXM1168 + 2 MNXM169 → H2O + MNXM606 + 2 MNXM178  (cytosol_3)
   Genes: HLX45_06020

43821. MNXR192291_c3
   H2O + MNXM606 + MNXM1105930 → 2 MNXM1 + MNXM1168 + MNXM1107626  (cytosol_3)
   Genes: HLX45_06020

43822. MNXR192291_c3_r
   2 MNXM1 + MNXM1168 + MNXM1107626 → H2O + MNXM606 + MNXM1105930  (cytosol_3)
   Genes: HLX45_06020

43823. MNXR145182_c3
   MNXM1168 + MNXM727373 → H2O + MNXM606 + MNXM727363  (cytosol_3)
   Genes: HLX45_06020

43824. MNXR145133_c3_r
   2 MNXM490899 + MNXM727363 → MNXM729383 + MNXM727373  (cytosol_3)

43825. MNXR145133_c3
   MNXM729383 + MNXM727373 → 2 MNXM490899 + MNXM727363  (cytosol_3)

43826. MNXR100136_c3
   H2O + MNXM490899 → MNXM741173 + MNXM683  (cytosol_3)
   Genes: HLX45_10505

43827. MNXR95828_c3
   H2O + MNXM683 → MNXM738068 + MNXM29  (cytosol_3)
   Genes: HLX45_02925 or HLX45_08620 or HLX45_10960

43828. MNXR144963_c3
   MNXM1 + MNXM29 + MNXM741253 → MNXM13 + MNXM740461  (cytosol_3)
   Genes: HLX45_02895 or HLX45_02890

43829. MNXR154646_c3_r
   MNXM1108206 + MNXM29 → H2O + MNXM731368  (cytosol_3)
   Genes: HLX45_02925

43830. MNXR154646_c3
   H2O + MNXM731368 → MNXM1108206 + MNXM29  (cytosol_3)
   Genes: HLX45_02925

43831. MNXR105129_c3
   MNXM1108206 + MNXM276 → MNXM738804 + MNXM46  (cytosol_3)
   Genes: HLX45_05895

43832. MNXR192647_c3_r
   MNXM1105762 + MNXM46 → MNXM1 + MNXM1107192 + MNXM1105937  (cytosol_3)
   Genes: HLX45_13705

43833. MNXR101715_c3
   MNXM735438 + MNXM1107192 → MNXM732620 + MNXM46  (cytosol_3)
   Genes: HLX45_13705

43834. MNXR122198_c3
   MNXM732620 + MNXM916 → H2O + MNXM13 + MNXM792  (cytosol_3)

43835. MNXR103132_c3_r
   3 MNXM732620 + MNXM1108136 → 3 MNXM735438 + MNXM351  (cytosol_3)
   Genes: HLX45_10290

43836. MNXR103132_c3
   3 MNXM735438 + MNXM351 → 3 MNXM732620 + MNXM1108136  (cytosol_3)
   Genes: HLX45_10290

43837. MNXR97426_c3
   MNXM735438 + MNXM252 → MNXM732620 + MNXM235  (cytosol_3)
   Genes: HLX45_08150 or (HLX45_08150 and HLX45_08155)

43838. MNXR188600_c3_r
   MNXM1104453 + MNXM235 → MNXM11 + MNXM1103557  (cytosol_3)
   Genes: HLX45_08140

43839. MNXR145006_c3
   H2O + MNXM735438 + MNXM731265 → MNXM729302 + MNXM732620 + MNXM1378  (cytosol_3)

43840. MNXR113383_c3_r
   MNXM729302 + MNXM1104899 → H2O + MNXM1 + MNXM4998  (cytosol_3)
   Genes: HLX45_03480

43841. MNXR145493_c3
   MNXM1 + MNXM731940 → MNXM13 + MNXM727677  (cytosol_3)
   Genes: HLX45_05280

43842. MNXR152849_c3_r
   MNXM727276 + MNXM727677 → MNXM1104266 + MNXM740696  (cytosol_3)
   Genes: HLX45_05275 or HLX45_06040 or HLX45_07415 or HLX45_07695 or HLX45_08895 or HLX45_09665 or HLX45_12545 or HLX45_12970 or HLX45_14965

43843. MNXR190494_c3
   2 MNXM1104266 → MNXM727276 + MNXM1103802  (cytosol_3)
   Genes: HLX45_09640 and HLX45_01425 and HLX45_06480 or HLX45_11805 or HLX45_09640 and HLX45_01425

43844. MNXR134818_c3
   MNXM3 + MNXM727276 + MNXM3273 → MNXM11 + MNXM728294 + MNXM5746  (cytosol_3)
   Genes: HLX45_05390 or HLX45_06040 or HLX45_07695 or HLX45_08895 or HLX45_09665 or HLX45_10280 or HLX45_12970 or HLX45_14965 or HLX45_15585

43845. MNXR136215_c3
   MNXM5746 + MNXM9621 → MNXM1 + MNXM727276 + MNXM6581  (cytosol_3)

43846. MNXR112247_c3
   MNXM1 + MNXM83 + MNXM1102546 → MNXM11 + MNXM7283  (cytosol_3)
   Genes: HLX45_08375

43847. MNXR112248_c3
   MNXM83 + MNXM7283 → MNXM1 + MNXM11 + MNXM7286  (cytosol_3)
   Genes: HLX45_08375

43848. MNXR182036_c3
   MNXM1 + MNXM738702 + MNXM17203 → MNXM5 + MNXM8527  (cytosol_3)
   Genes: HLX45_11895

43849. MNXR95711_c3_r
   MNXM5 + MNXM89612 → MNXM1 + MNXM738702 + MNXM435  (cytosol_3)
   Genes: HLX45_00740 or HLX45_00820

43850. rxn90013_c3
   MNXM1 + MNXM3 + MNXM39 → H2O + MNXM13 + MNXM286  (cytosol_3)
   Genes: HLX45_04770

43851. MNXR101884_c3
   MNXM8 + MNXM286 → MNXM1 + MNXM5 + MNXM735047  (cytosol_3)
   Genes: HLX45_02600

43852. rxn90014_c3
   MNXM1 + MNXM39 + MNXM1103718 → H2O + MNXM13 + MNXM360  (cytosol_3)
   Genes: HLX45_04770

43853. MNXR97203_c3
   H2O + MNXM360 → MNXM1 + MNXM11 + MNXM266  (cytosol_3)
   Genes: HLX45_04140 or HLX45_09435

43854. rxn90015_c3
   MNXM1 + MNXM1103553 + MNXM39 → H2O + MNXM13 + MNXM344  (cytosol_3)
   Genes: HLX45_04770

43855. MNXR145803_c3
   H2O + MNXM344 → MNXM1 + MNXM11 + MNXM736654  (cytosol_3)
   Genes: HLX45_08225 or HLX45_09435

43856. rxn90016_c3
   MNXM1 + MNXM39 + MNXM1101474 → H2O + MNXM13 + MNXM452  (cytosol_3)
   Genes: HLX45_04770

43857. MNXR97822_c3
   H2O + MNXM452 → MNXM1 + MNXM11 + MNXM234  (cytosol_3)
   Genes: HLX45_03705

43858. rxn90079_c3
   MNXM1 + MNXM10103 + MNXM735592 → MNXM1104082 + MNXM735910  (cytosol_3)
   Genes: HLX45_11800

43859. rxn90080_c3
   MNXM1 + MNXM163192 + MNXM727182 → MNXM1103837 + cpd90013  (cytosol_3)
   Genes: HLX45_11800

43860. MNXR100332_c3
   MNXM1 + MNXM738702 + MNXM69 → MNXM5 + MNXM222  (cytosol_3)
   Genes: HLX45_07365 or HLX45_07365

43861. MNXR100338_c3
   MNXM735438 + MNXM222 → MNXM732620 + MNXM69  (cytosol_3)
   Genes: HLX45_02155

43862. MNXR191124_c3_r
   MNXM25 + MNXM69 → MNXM162  (cytosol_3)
   Genes: HLX45_13940

43863. MNXR115984_c3
   MNXM8 + MNXM162 → MNXM10 + MNXM20 + MNXM13  (cytosol_3)

43864. MNXR146599_c3
   MNXM20 + MNXM741553 → MNXM741173 + MNXM315  (cytosol_3)
   Genes: HLX45_01240 or HLX45_01635 or HLX45_05895 or HLX45_06825 or HLX45_06975 or HLX45_09565 or HLX45_12265 or HLX45_14705

43865. MNXR146599_c3_r
   MNXM741173 + MNXM315 → MNXM20 + MNXM741553  (cytosol_3)
   Genes: HLX45_01240 or HLX45_01635 or HLX45_05895 or HLX45_06825 or HLX45_06975 or HLX45_09565 or HLX45_12265 or HLX45_14705

43866. MNXR153293_c3
   MNXM20 + MNXM738068 → MNXM741173 + MNXM1214  (cytosol_3)
   Genes: HLX45_01240 or HLX45_01635 or HLX45_05895 or HLX45_06825 or HLX45_06975 or HLX45_09565 or HLX45_12265 or HLX45_14705

43867. MNXR153293_c3_r
   MNXM741173 + MNXM1214 → MNXM20 + MNXM738068  (cytosol_3)
   Genes: HLX45_01240 or HLX45_01635 or HLX45_05895 or HLX45_06825 or HLX45_06975 or HLX45_09565 or HLX45_12265 or HLX45_14705

43868. MNXR103337_c3
   MNXM20 + MNXM118 → MNXM741173 + MNXM422  (cytosol_3)
   Genes: HLX45_09585 or HLX45_13535

43869. MNXR103470_c3
   MNXM422 → H2O + MNXM1880  (cytosol_3)
   Genes: HLX45_09585 or HLX45_13535

43870. MNXR114986_c3
   2 H2O + MNXM8 + MNXM1880 → 2 MNXM1 + MNXM10 + MNXM192  (cytosol_3)
   Genes: HLX45_01400 or HLX45_02140 or HLX45_07510 or HLX45_13260

43871. MNXR151279_c3
   MNXM1 + MNXM728548 + MNXM734522 → MNXM740696 + MNXM737416  (cytosol_3)
   Genes: HLX45_03545

43872. MNXR153303_c3
   MNXM1103718 + MNXM737416 → MNXM1 + MNXM11 + MNXM736330  (cytosol_3)
   Genes: HLX45_08380

43873. MNXR152979_c3
   H2O + MNXM1 + MNXM2073 → MNXM729302 + MNXM737266  (cytosol_3)
   Genes: HLX45_11370 and HLX45_05900

43874. MNXR152945_c3_r
   MNXM1 + MNXM738702 + MNXM737266 → H2O + MNXM5 + MNXM473  (cytosol_3)
   Genes: HLX45_01400 or HLX45_02140 or HLX45_05525 or HLX45_06820 or HLX45_07510 or HLX45_13045 or HLX45_13260

43875. MNXR153007_c3_r
   MNXM5 + MNXM732880 → MNXM1 + MNXM738702 + MNXM734859  (cytosol_3)
   Genes: HLX45_01320

43876. MNXR134954_c3
   MNXM1 + MNXM727276 + MNXM7607 → MNXM1104352 + MNXM740696  (cytosol_3)
   Genes: HLX45_02430

43877. MNXR96481_c3
   2 MNXM1 + MNXM742 → MNXM13 + MNXM729302  (cytosol_3)

43878. MNXR134956_c3
   MNXM1 + MNXM738702 + MNXM10116 → MNXM5 + MNXM10035  (cytosol_3)
   Genes: HLX45_04935

43879. MNXR134957_c3
   MNXM10035 → H2O + MNXM9168  (cytosol_3)
   Genes: HLX45_12910

43880. MNXR134957_c3_r
   H2O + MNXM9168 → MNXM10035  (cytosol_3)
   Genes: HLX45_12910

43881. MNXR134956_c3_r
   MNXM5 + MNXM10035 → MNXM1 + MNXM738702 + MNXM10116  (cytosol_3)
   Genes: HLX45_04935

43882. MNXR136233_c3
   2 MNXM1 + MNXM11395 → MNXM13 + MNXM7306  (cytosol_3)
   Genes: HLX45_09190

43883. MNXR136232_c3
   2 MNXM1 + MNXM11361 → MNXM13 + MNXM7295  (cytosol_3)
   Genes: HLX45_09190

43884. MNXR136231_c3
   2 MNXM1 + MNXM11397 → MNXM13 + MNXM7307  (cytosol_3)
   Genes: HLX45_09190

43885. MNXR136230_c3
   2 MNXM1 + MNXM11399 → MNXM13 + MNXM7308  (cytosol_3)
   Genes: HLX45_09190

43886. MNXR136229_c3
   2 MNXM1 + MNXM11359 → MNXM13 + MNXM7294  (cytosol_3)
   Genes: HLX45_09190

43887. MNXR135827_c3
   2 MNXM1 + MNXM66 + MNXM728537 → MNXM740696 + MNXM732966  (cytosol_3)
   Genes: HLX45_04930

43888. MNXR135726_c3
   MNXM728537 + MNXM732966 → MNXM740696 + MNXM731669  (cytosol_3)

43889. MNXR153306_c3
   MNXM1103718 + MNXM731669 → MNXM1 + MNXM11 + MNXM734067  (cytosol_3)
   Genes: HLX45_08380

43890. MNXR136228_c3
   2 MNXM1 + MNXM11393 → MNXM13 + MNXM7305  (cytosol_3)
   Genes: HLX45_09190

43891. MNXR114610_c3
   2 MNXM1 + MNXM1101289 + MNXM2758 → MNXM11 + MNXM13 + MNXM662  (cytosol_3)
   Genes: HLX45_03500

43892. MNXR104907_c3
   MNXM3 + MNXM662 → MNXM40333 + MNXM256  (cytosol_3)

43893. MNXR190718_c3_r
   MNXM40333 + MNXM1103553 → MNXM3 + MNXM1103285  (cytosol_3)
   Genes: HLX45_02810

43894. MNXR188121_c3_r
   MNXM1103285 + MNXM735047 → MNXM286 + MNXM1101285  (cytosol_3)
   Genes: HLX45_07440

43895. MNXR152878_c3_r
   MNXM1 + MNXM1101285 + MNXM1104551 → MNXM1101279 + MNXM729592  (cytosol_3)
   Genes: HLX45_11415

43896. MNXR97173_c3
   H2O + MNXM286 → MNXM1 + MNXM11 + MNXM432  (cytosol_3)
   Genes: HLX45_09435

43897. MNXR113383_c3
   H2O + MNXM1 + MNXM4998 → MNXM729302 + MNXM1104899  (cytosol_3)
   Genes: HLX45_03480

43898. MNXR188235_c3
   MNXM3 + MNXM1104899 → MNXM1 + MNXM40333 + MNXM1104391  (cytosol_3)
   Genes: HLX45_03490 or HLX45_10995

43899. MNXR103045_c3
   MNXM3 + MNXM1104391 → MNXM40333 + MNXM1101289  (cytosol_3)
   Genes: HLX45_03490 or HLX45_10995

43900. MNXR114031_c3
   2 MNXM1 + MNXM1101289 + MNXM4961 → MNXM11 + MNXM13 + MNXM662  (cytosol_3)
   Genes: HLX45_03500

43901. MNXR188501_c3_r
   MNXM40333 + MNXM1101474 → MNXM3 + MNXM1102128  (cytosol_3)
   Genes: HLX45_02810

43902. MNXR103357_c3
   MNXM3 + MNXM548 → MNXM1 + MNXM40333 + MNXM366  (cytosol_3)
   Genes: HLX45_10995

43903. MNXR153280_c3
   MNXM1 + MNXM741439 → MNXM13 + MNXM124  (cytosol_3)
   Genes: HLX45_11985

43904. MNXR150756_c3
   MNXM1 + MNXM738702 + MNXM725938 → MNXM5 + MNXM725916  (cytosol_3)
   Genes: HLX45_04935

43905. MNXR190914_c3_r
   MNXM5 + MNXM1103936 → MNXM1 + MNXM738702 + MNXM281  (cytosol_3)
   Genes: HLX45_02335 or HLX45_13020

43906. MNXR108046_c3_r
   H2O + MNXM1 + MNXM957 → MNXM1714  (cytosol_3)
   Genes: none (spontaneous)

43907. MNXR108046_c3
   MNXM1714 → H2O + MNXM1 + MNXM957  (cytosol_3)
   Genes: none (spontaneous)

43908. MNXR95726_c3_r
   MNXM1 + MNXM738702 + MNXM75 → MNXM5 + MNXM1108092  (cytosol_3)
   Genes: HLX45_03325 or HLX45_04315

43909. MNXR95725_c3_r
   MNXM8 + MNXM1108092 → MNXM1 + MNXM10 + MNXM75  (cytosol_3)
   Genes: HLX45_03775 or HLX45_13265

43910. MNXR97428_c3_r
   MNXM1 + MNXM465 → H2O + MNXM252  (cytosol_3)
   Genes: HLX45_08170

43911. MNXR97428_c3
   H2O + MNXM252 → MNXM1 + MNXM465  (cytosol_3)
   Genes: HLX45_08170

43912. MNXR97814_c3_r
   MNXM1 + MNXM738702 + MNXM158 → MNXM5 + MNXM506  (cytosol_3)

43913. MNXR97432_c3
   H2O + MNXM506 → MNXM1 + MNXM802  (cytosol_3)

43914. MNXR157861_c3_r
   MNXM1 + MNXM738068 + MNXM29 → H2O + MNXM1093058  (cytosol_3)
   Genes: HLX45_02925

43915. MNXR157861_c3
   H2O + MNXM1093058 → MNXM1 + MNXM738068 + MNXM29  (cytosol_3)
   Genes: HLX45_02925

43916. MNXR157872_c3_r
   MNXM1 + MNXM29 + MNXM1106762 → H2O + MNXM1093060  (cytosol_3)
   Genes: HLX45_02925

43917. MNXR157872_c3
   H2O + MNXM1093060 → MNXM1 + MNXM29 + MNXM1106762  (cytosol_3)
   Genes: HLX45_02925

43918. MNXR191143_c3
   H2O + MNXM8 + MNXM1106762 → MNXM1 + MNXM10 + MNXM729302 + MNXM404  (cytosol_3)
   Genes: HLX45_09105

43919. MNXR157881_c3_r
   MNXM1 + MNXM29 + MNXM741664 → H2O + MNXM1093062  (cytosol_3)
   Genes: HLX45_02925

43920. MNXR157881_c3
   H2O + MNXM1093062 → MNXM1 + MNXM29 + MNXM741664  (cytosol_3)
   Genes: HLX45_02925

43921. MNXR157886_c3_r
   MNXM1 + MNXM29 + MNXM76 → H2O + MNXM1093063  (cytosol_3)
   Genes: HLX45_02925

43922. MNXR157886_c3
   H2O + MNXM1093063 → MNXM1 + MNXM29 + MNXM76  (cytosol_3)
   Genes: HLX45_02925

43923. MNXR100482_c3_r
   MNXM1 + MNXM60 → H2O + MNXM13  (cytosol_3)
   Genes: none (spontaneous)

43924. MNXR101242_c3_r
   MNXM1 + MNXM738702 + MNXM2124 → MNXM5 + MNXM737787  (cytosol_3)
   Genes: HLX45_05810

43925. MNXR100098_c3_r
   MNXM5 + 2 MNXM490899 → MNXM1 + MNXM738702 + MNXM729383  (cytosol_3)

43926. MNXR106443_c3_r
   2 MNXM1 + MNXM738702 + MNXM20 → H2O + MNXM5 + MNXM770  (cytosol_3)
   Genes: HLX45_01400 or HLX45_02140 or HLX45_05525 or HLX45_06820 or HLX45_07510 or HLX45_13045 or HLX45_13260

43927. MNXR104378_c3_r
   MNXM5 + MNXM602 → MNXM1 + MNXM738702 + MNXM611  (cytosol_3)
   Genes: HLX45_05105

43928. MNXR134211_c3_r
   2 MNXM1 + MNXM78362 → MNXM1108136 + MNXM726711  (cytosol_3)
   Genes: HLX45_05760

43929. MNXR146432_c3
   MNXM726711 + MNXM740870 → 2 MNXM1 + MNXM1104857  (cytosol_3)
   Genes: HLX45_07195

43930. MNXR188818_c3_r
   MNXM1 + MNXM738702 + MNXM20 + MNXM1106164 → H2O + MNXM5 + MNXM735171  (cytosol_3)
   Genes: HLX45_01320 or HLX45_07520

43931. MNXR107385_c3_r
   MNXM5 + MNXM727276 + MNXM2283 → MNXM1 + MNXM738702 + MNXM953  (cytosol_3)
   Genes: HLX45_01215 or HLX45_01935 or HLX45_07625

43932. MNXR106904_c3_r
   2 MNXM1 + MNXM738702 + MNXM164 → H2O + MNXM5 + MNXM577  (cytosol_3)
   Genes: HLX45_13045

43933. MNXR110356_c3_r
   MNXM5 + MNXM727276 + MNXM3506 → MNXM738702 + MNXM3188  (cytosol_3)
   Genes: HLX45_01215 or HLX45_01935 or HLX45_07625

43934. MNXR110356_c3
   MNXM738702 + MNXM3188 → MNXM5 + MNXM727276 + MNXM3506  (cytosol_3)
   Genes: HLX45_01215 or HLX45_01935 or HLX45_07625

43935. MNXR110363_c3
   MNXM1102072 + MNXM3506 → MNXM1 + MNXM1102167 + MNXM2283  (cytosol_3)
   Genes: HLX45_02800

43936. MNXR100336_c3_r
   MNXM1 + MNXM738702 + MNXM392 → MNXM5 + MNXM732052  (cytosol_3)
   Genes: HLX45_07365

43937. MNXR94943_c3_r
   MNXM5 + MNXM5389 → MNXM1 + MNXM738702 + MNXM6837  (cytosol_3)
   Genes: HLX45_04935

43938. MNXR106982_c3_r
   2 MNXM1 + MNXM738702 + MNXM217 → H2O + MNXM5 + MNXM371  (cytosol_3)
   Genes: HLX45_13045

43939. MNXR94945_c3_r
   MNXM5 + MNXM5390 → MNXM1 + MNXM738702 + MNXM6838  (cytosol_3)
   Genes: HLX45_04935

43940. MNXR146762_c3_r
   MNXM1 + MNXM738702 + MNXM169454 → MNXM5 + MNXM737068  (cytosol_3)
   Genes: HLX45_01320 or HLX45_07520

43941. MNXR94947_c3_r
   MNXM5 + MNXM6556 → MNXM1 + MNXM738702 + MNXM6839  (cytosol_3)
   Genes: HLX45_04935

43942. MNXR107158_c3_r
   MNXM1 + MNXM738702 + MNXM461 → MNXM5 + MNXM740330  (cytosol_3)
   Genes: HLX45_01320 or HLX45_07520

43943. MNXR152668_c3_r
   MNXM5 + MNXM735183 → MNXM1 + MNXM738702 + MNXM3491  (cytosol_3)
   Genes: HLX45_04935

43944. MNXR145250_c3_r
   MNXM1 + MNXM738702 + MNXM730402 → MNXM5 + MNXM1103903  (cytosol_3)
   Genes: HLX45_01320 or HLX45_07520

43945. MNXR94949_c3_r
   MNXM5 + MNXM6557 → MNXM1 + MNXM738702 + MNXM6840  (cytosol_3)
   Genes: HLX45_04935

43946. MNXR107242_c3_r
   MNXM1 + MNXM738702 + MNXM443 → MNXM5 + MNXM727276 + MNXM4498  (cytosol_3)
   Genes: HLX45_01215 or HLX45_01935 or HLX45_07625

43947. MNXR135778_c3_r
   MNXM5 + MNXM5679 → MNXM1 + MNXM738702 + MNXM5959  (cytosol_3)
   Genes: HLX45_02620

43948. MNXR107366_c3_r
   MNXM1 + MNXM738702 + MNXM406 → MNXM5 + MNXM727276 + MNXM858  (cytosol_3)
   Genes: HLX45_01215 or HLX45_01935 or HLX45_07625

43949. MNXR135780_c3_r
   MNXM5 + MNXM1469 → MNXM1 + MNXM738702 + MNXM5960  (cytosol_3)
   Genes: HLX45_02620

43950. MNXR146360_c3_r
   MNXM1 + MNXM738702 + MNXM741173 + MNXM741240 → H2O + MNXM5 + MNXM735171  (cytosol_3)
   Genes: HLX45_08850

43951. MNXR135782_c3_r
   MNXM5 + MNXM728537 → MNXM1 + MNXM738702 + MNXM728711  (cytosol_3)
   Genes: HLX45_02620

43952. MNXR107551_c3_r
   MNXM1 + MNXM738702 + MNXM987 → MNXM5 + MNXM727276 + MNXM1107985  (cytosol_3)
   Genes: HLX45_01215 or HLX45_01935 or HLX45_07625

43953. MNXR135784_c3_r
   MNXM5 + MNXM162372 → MNXM1 + MNXM738702 + MNXM5961  (cytosol_3)
   Genes: HLX45_02620

43954. MNXR147597_c3_r
   MNXM1 + MNXM738702 + MNXM732881 → MNXM5 + MNXM1118  (cytosol_3)
   Genes: HLX45_01320 or HLX45_07520

43955. MNXR135788_c3_r
   MNXM5 + MNXM728703 → MNXM1 + MNXM738702 + MNXM5958  (cytosol_3)
   Genes: HLX45_02620

43956. MNXR107662_c3_r
   MNXM1 + MNXM738702 + MNXM518 → MNXM5 + MNXM1686  (cytosol_3)
   Genes: HLX45_04325 or HLX45_07550 or HLX45_11055

43957. MNXR112804_c3_r
   MNXM5 + MNXM1099 → MNXM1 + MNXM738702 + MNXM1103734  (cytosol_3)

43958. MNXR95016_c3_r
   2 MNXM1 + MNXM738702 + MNXM735208 → H2O + MNXM5 + MNXM479  (cytosol_3)
   Genes: HLX45_01400 or HLX45_02140 or HLX45_05525 or HLX45_06820 or HLX45_07510 or HLX45_13045 or HLX45_13260

43959. MNXR150752_c3_r
   MNXM5 + MNXM741742 → MNXM1 + MNXM738702 + MNXM725936  (cytosol_3)
   Genes: HLX45_04935

43960. MNXR147878_c3_r
   MNXM1 + MNXM124865 + MNXM1105116 → MNXM727657 + MNXM738067  (cytosol_3)
   Genes: HLX45_08570

43961. MNXR147878_c3
   MNXM727657 + MNXM738067 → MNXM1 + MNXM124865 + MNXM1105116  (cytosol_3)
   Genes: HLX45_08570

43962. MNXR105361_c3
   MNXM741173 + MNXM1105116 → H2O + MNXM11629  (cytosol_3)
   Genes: HLX45_10505

43963. MNXR105361_c3_r
   H2O + MNXM11629 → MNXM741173 + MNXM1105116  (cytosol_3)
   Genes: HLX45_10505

43964. MNXR100289_c3
   MNXM8 + 2 MNXM741173 → MNXM1 + MNXM10 + MNXM20 + MNXM37  (cytosol_3)
   Genes: HLX45_01365 or HLX45_01370

43965. MNXR148007_c3_r
   2 MNXM1 + MNXM738702 + MNXM268 → H2O + MNXM5 + MNXM741240  (cytosol_3)
   Genes: HLX45_06820

43966. MNXR150756_c3_r
   MNXM5 + MNXM725916 → MNXM1 + MNXM738702 + MNXM725938  (cytosol_3)
   Genes: HLX45_04935

43967. MNXR94839_c3_r
   2 MNXM1 + MNXM738702 + MNXM645 → H2O + MNXM5 + MNXM1401  (cytosol_3)
   Genes: HLX45_01400 or HLX45_02140 or HLX45_05525 or HLX45_06820 or HLX45_07510 or HLX45_13045 or HLX45_13260

43968. MNXR148251_c3_r
   MNXM1 + MNXM738702 + MNXM732894 → MNXM5 + MNXM169484  (cytosol_3)
   Genes: HLX45_01320 or HLX45_07520 or HLX45_13765

43969. MNXR190888_c3_r
   MNXM1 + MNXM1104661 → MNXM1103969  (cytosol_3)
   Genes: HLX45_01695

43970. MNXR190888_c3
   MNXM1103969 → MNXM1 + MNXM1104661  (cytosol_3)
   Genes: HLX45_01695

43971. MNXR190216_c3_r
   H2O + MNXM1 + MNXM1104459 → MNXM1104561  (cytosol_3)
   Genes: HLX45_12980

43972. MNXR190216_c3
   MNXM1104561 → H2O + MNXM1 + MNXM1104459  (cytosol_3)
   Genes: HLX45_12980

43973. MNXR111674_c3_r
   MNXM1 + MNXM1104266 + MNXM1104459 → MNXM727276 + MNXM738151  (cytosol_3)
   Genes: HLX45_01425 and HLX45_01700 or HLX45_06480 or HLX45_09640 or HLX45_11805

43974. MNXR134819_c3
   MNXM3 + MNXM727276 + MNXM4587 → MNXM11 + MNXM728294 + MNXM5742  (cytosol_3)
   Genes: HLX45_05390 or HLX45_06040 or HLX45_07695 or HLX45_08895 or HLX45_09665 or HLX45_10280 or HLX45_12970 or HLX45_14965 or HLX45_15585

43975. MNXR136211_c3
   MNXM5742 + MNXM9603 → MNXM1 + MNXM727276 + MNXM6573  (cytosol_3)

43976. MNXR105368_c3_r
   MNXM1 + MNXM738702 + MNXM733010 → 2 H2O + MNXM5 + MNXM848  (cytosol_3)
   Genes: HLX45_01400 or HLX45_02140 or HLX45_05525 or HLX45_06820 or HLX45_07510 or HLX45_13260

43977. MNXR94841_c3_r
   2 MNXM1 + MNXM738702 + MNXM3473 → H2O + MNXM5 + MNXM1633  (cytosol_3)
   Genes: HLX45_01400 or HLX45_02140 or HLX45_05525 or HLX45_06820 or HLX45_07510 or HLX45_13045 or HLX45_13260

43978. MNXR105380_c3_r
   2 MNXM1 + MNXM738702 + MNXM3287 → H2O + MNXM5 + MNXM4183  (cytosol_3)
   Genes: HLX45_01400 or HLX45_02140 or HLX45_05525 or HLX45_06820 or HLX45_07510 or HLX45_13045 or HLX45_13260

43979. MNXR94929_c3_r
   2 MNXM1 + MNXM738702 + MNXM730643 → H2O + MNXM5 + MNXM730543  (cytosol_3)
   Genes: HLX45_01400 or HLX45_02140 or HLX45_05525 or HLX45_06820 or HLX45_07510 or HLX45_13045 or HLX45_13260

43980. MNXR134493_c3_r
   MNXM1 + MNXM25 + MNXM731932 → MNXM732923 + MNXM65205  (cytosol_3)
   Genes: HLX45_07725 or HLX45_07730 or HLX45_09900 or HLX45_15860

43981. MNXR134493_c3
   MNXM732923 + MNXM65205 → MNXM1 + MNXM25 + MNXM731932  (cytosol_3)
   Genes: HLX45_07725 or HLX45_07730 or HLX45_09900 or HLX45_15860

43982. MNXR189541_c3_r
   MNXM1 + MNXM39 + MNXM1102965 → H2O + MNXM1103590  (cytosol_3)
   Genes: HLX45_02785

43983. MNXR189541_c3
   H2O + MNXM1103590 → MNXM1 + MNXM39 + MNXM1102965  (cytosol_3)
   Genes: HLX45_02785

43984. MNXR189060_c3
   MNXM1102965 → MNXM4269  (cytosol_3)
   Genes: HLX45_02785

43985. MNXR105370_c3
   MNXM4269 → H2O + MNXM397  (cytosol_3)
   Genes: HLX45_02785

43986. MNXR192418_c3
   H2O + MNXM397 → MNXM1 + MNXM11 + MNXM1107940  (cytosol_3)
   Genes: HLX45_03620 or HLX45_08225 or HLX45_09050

43987. MNXR151449_c3
   H2O + MNXM1107940 → MNXM9 + MNXM730300  (cytosol_3)
   Genes: HLX45_03620 or HLX45_09050

43988. MNXR151400_c3
   MNXM730300 → MNXM728662 + MNXM734590  (cytosol_3)
   Genes: HLX45_08560

43989. MNXR140386_c3
   MNXM421 + MNXM728662 → H2O + MNXM722728  (cytosol_3)
   Genes: HLX45_08565

43990. MNXR145237_c3
   MNXM3 + MNXM728662 → MNXM1 + MNXM728294 + MNXM727068  (cytosol_3)
   Genes: HLX45_08555

43991. MNXR109317_c3_r
   2 MNXM1 + MNXM738702 + MNXM2800 → H2O + MNXM5 + MNXM831  (cytosol_3)
   Genes: HLX45_01400 or HLX45_02140 or HLX45_06820 or HLX45_07510 or HLX45_13260

43992. MNXR109407_c3_r
   MNXM1 + MNXM738702 + MNXM831 → MNXM5 + MNXM1994  (cytosol_3)
   Genes: HLX45_04325 or HLX45_07550 or HLX45_11055

43993. MNXR109459_c3_r
   2 MNXM1 + MNXM738702 + MNXM3331 → H2O + MNXM5 + MNXM4077  (cytosol_3)
   Genes: HLX45_01400 or HLX45_02140 or HLX45_05525 or HLX45_06820 or HLX45_07510 or HLX45_13045 or HLX45_13260

43994. MNXR109745_c3_r
   2 MNXM1 + MNXM738702 + MNXM6362 → H2O + MNXM5 + MNXM6361  (cytosol_3)
   Genes: HLX45_01400 or HLX45_02140 or HLX45_05525 or HLX45_06820 or HLX45_07510 or HLX45_13045 or HLX45_13260

43995. MNXR109746_c3_r
   2 MNXM1 + MNXM738702 + MNXM4661 → H2O + MNXM5 + MNXM4040  (cytosol_3)
   Genes: HLX45_01400 or HLX45_02140 or HLX45_05525 or HLX45_06820 or HLX45_07510 or HLX45_13045 or HLX45_13260

43996. MNXR109861_c3_r
   MNXM1 + MNXM738702 + MNXM936 → MNXM5 + MNXM582  (cytosol_3)
   Genes: HLX45_07520 or HLX45_13765

43997. MNXR190826_c3_r
   MNXM1 + MNXM217 + MNXM1104153 → H2O + MNXM1104184  (cytosol_3)
   Genes: HLX45_12870

43998. MNXR190826_c3
   H2O + MNXM1104184 → MNXM1 + MNXM217 + MNXM1104153  (cytosol_3)
   Genes: HLX45_12870

43999. MNXR145410_c3_r
   MNXM1 + MNXM738702 + MNXM310 → MNXM5 + MNXM732881  (cytosol_3)
   Genes: HLX45_01320 or HLX45_07520 or HLX45_13765

44000. MNXR111077_c3_r
   2 MNXM1 + MNXM738702 + MNXM726760 → H2O + MNXM5 + MNXM2283  (cytosol_3)
   Genes: HLX45_13045

44001. MNXR147860_c3_r
   MNXM1 + MNXM738702 + MNXM733553 → MNXM5 + MNXM740827  (cytosol_3)
   Genes: HLX45_01320 or HLX45_07520

44002. MNXR148356_c3_r
   MNXM1 + MNXM733114 + MNXM728026 → MNXM1104274 + MNXM735038  (cytosol_3)
   Genes: HLX45_04280

44003. MNXR148356_c3
   MNXM1104274 + MNXM735038 → MNXM1 + MNXM733114 + MNXM728026  (cytosol_3)
   Genes: HLX45_04280

44004. MNXR148616_c3_r
   MNXM1 + MNXM91319 + MNXM741540 → H2O + MNXM740052  (cytosol_3)
   Genes: HLX45_04010

44005. MNXR148616_c3
   H2O + MNXM740052 → MNXM1 + MNXM91319 + MNXM741540  (cytosol_3)
   Genes: HLX45_04010

44006. MNXR111261_c3_r
   2 MNXM1 + MNXM738702 + MNXM737 → H2O + MNXM5 + MNXM2483  (cytosol_3)
   Genes: HLX45_13045

44007. MNXR136195_c3_r
   MNXM1 + MNXM733032 + MNXM8675 → MNXM7696 + MNXM5258  (cytosol_3)
   Genes: HLX45_12010

44008. MNXR136195_c3
   MNXM7696 + MNXM5258 → MNXM1 + MNXM733032 + MNXM8675  (cytosol_3)
   Genes: HLX45_12010

44009. MNXR136196_c3_r
   MNXM1 + MNXM733032 + MNXM8674 → MNXM5258 + MNXM12742  (cytosol_3)
   Genes: HLX45_12010

44010. MNXR136196_c3
   MNXM5258 + MNXM12742 → MNXM1 + MNXM733032 + MNXM8674  (cytosol_3)
   Genes: HLX45_12010

44011. MNXR136197_c3_r
   MNXM1 + MNXM733032 + MNXM8673 → MNXM5258 + MNXM12741  (cytosol_3)
   Genes: HLX45_12010

44012. MNXR136197_c3
   MNXM5258 + MNXM12741 → MNXM1 + MNXM733032 + MNXM8673  (cytosol_3)
   Genes: HLX45_12010

44013. MNXR148205_c3_r
   MNXM1 + MNXM9 + MNXM40333 + MNXM732402 → MNXM3 + MNXM60 + MNXM90987  (cytosol_3)
   Genes: HLX45_06065 and HLX45_10955

44014. MNXR96485_c3
   H2O + 2 MNXM3 + MNXM60 + MNXM37 → 2 MNXM1 + MNXM9 + 2 MNXM40333 + MNXM741173 + MNXM138  (cytosol_3)
   Genes: HLX45_13545 or (HLX45_08160 and HLX45_08165) or (HLX45_13540 and HLX45_13545)

44015. MNXR111838_c3_r
   2 MNXM1 + MNXM738702 + MNXM5656 → H2O + MNXM5 + MNXM2968  (cytosol_3)
   Genes: HLX45_01400 or HLX45_02140 or HLX45_05525 or HLX45_06820 or HLX45_07510 or HLX45_13045 or HLX45_13260

44016. MNXR101066_c3_r
   MNXM1 + MNXM12330 + MNXM2917 → H2O + MNXM91637  (cytosol_3)
   Genes: HLX45_12870

44017. MNXR101066_c3
   H2O + MNXM91637 → MNXM1 + MNXM12330 + MNXM2917  (cytosol_3)
   Genes: HLX45_12870

44018. MNXR111810_c3_r
   MNXM1 + MNXM735019 + MNXM9542 → H2O + MNXM4621  (cytosol_3)
   Genes: HLX45_12870

44019. MNXR111810_c3
   H2O + MNXM4621 → MNXM1 + MNXM735019 + MNXM9542  (cytosol_3)
   Genes: HLX45_12870

44020. MNXR111813_c3_r
   MNXM1 + MNXM735019 + MNXM10169 → H2O + MNXM5857  (cytosol_3)
   Genes: HLX45_12870

44021. MNXR111813_c3
   H2O + MNXM5857 → MNXM1 + MNXM735019 + MNXM10169  (cytosol_3)
   Genes: HLX45_12870

44022. MNXR101454_c3_r
   MNXM1 + MNXM2917 + MNXM3668 → H2O + MNXM4044  (cytosol_3)
   Genes: HLX45_12870

44023. MNXR101454_c3
   H2O + MNXM4044 → MNXM1 + MNXM2917 + MNXM3668  (cytosol_3)
   Genes: HLX45_12870

44024. MNXR112153_c3_r
   MNXM1 + MNXM124865 + MNXM1454 → MNXM123  (cytosol_3)
   Genes: HLX45_03765 or HLX45_07725 or HLX45_07730 or HLX45_09900 or HLX45_15860

44025. MNXR106902_c3
   H2O + MNXM123 → MNXM1 + MNXM729302 + MNXM159 + MNXM124865  (cytosol_3)
   Genes: HLX45_03765 or HLX45_07725 or HLX45_07730 or HLX45_09900 or HLX45_15860

44026. MNXR152924_c3
   MNXM124865 + MNXM739517 → MNXM26 + MNXM123  (cytosol_3)
   Genes: HLX45_03765 or HLX45_07730 or HLX45_09900

44027. MNXR96250_c3
   MNXM123 + MNXM289 → MNXM738804 + MNXM464  (cytosol_3)
   Genes: HLX45_02405

44028. MNXR106628_c3
   MNXM738804 → MNXM1275  (cytosol_3)
   Genes: HLX45_11000

44029. MNXR106628_c3_r
   MNXM1275 → MNXM738804  (cytosol_3)
   Genes: HLX45_11000

44030. MNXR145600_c3
   MNXM3 + MNXM738804 + MNXM90882 → MNXM1 + MNXM11 + MNXM728294 + MNXM741324  (cytosol_3)
   Genes: HLX45_03930

44031. MNXR150354_c3_r
   MNXM1 + MNXM276 + MNXM381 → MNXM738804 + MNXM730326  (cytosol_3)
   Genes: HLX45_05895 or HLX45_06825

44032. MNXR150354_c3
   MNXM738804 + MNXM730326 → MNXM1 + MNXM276 + MNXM381  (cytosol_3)
   Genes: HLX45_05895 or HLX45_06825

44033. MNXR192435_c3_r
   MNXM1 + MNXM738702 + MNXM1104491 → MNXM5 + MNXM1105855  (cytosol_3)
   Genes: HLX45_05800

44034. MNXR145972_c3
   MNXM1105855 → MNXM1107898  (cytosol_3)
   Genes: HLX45_11050

44035. MNXR106812_c3
   MNXM1107898 + MNXM739946 → MNXM258 + MNXM186  (cytosol_3)
   Genes: HLX45_14860 or HLX45_15770

44036. MNXR103434_c3_r
   MNXM186 → MNXM901  (cytosol_3)
   Genes: HLX45_08705

44037. MNXR104083_c3_r
   MNXM186 → MNXM145  (cytosol_3)
   Genes: HLX45_12435

44038. MNXR162615_c3
   H2O + MNXM145 → MNXM9 + MNXM735687  (cytosol_3)

44039. MNXR146238_c3
   MNXM3 + MNXM735687 → MNXM1 + MNXM40333 + MNXM145  (cytosol_3)
   Genes: HLX45_08710

44040. MNXR190887_c3
   MNXM145 → MNXM1 + MNXM39 + MNXM1102295  (cytosol_3)
   Genes: HLX45_05310

44041. MNXR190029_c3
   MNXM737103 + MNXM1102295 → 2 H2O + MNXM1 + MNXM9 + MNXM1107755  (cytosol_3)
   Genes: HLX45_05315

44042. MNXR173195_c3_r
   MNXM1 + MNXM738702 + MNXM5071 → MNXM5 + MNXM737068  (cytosol_3)
   Genes: HLX45_01320 or HLX45_07520

44043. MNXR173234_c3_r
   MNXM1 + MNXM738702 + MNXM730690 → MNXM5 + MNXM740330  (cytosol_3)
   Genes: HLX45_01320 or HLX45_07520

44044. MNXR173235_c3_r
   MNXM1 + MNXM738702 + MNXM735718 → MNXM5 + MNXM740330  (cytosol_3)
   Genes: HLX45_01320 or HLX45_07520

44045. MNXR173259_c3_r
   MNXM1 + MNXM738702 + MNXM1093495 → MNXM5 + MNXM3963  (cytosol_3)
   Genes: HLX45_00090

44046. MNXR173102_c3
   MNXM3963 → MNXM25 + MNXM69  (cytosol_3)
   Genes: HLX45_13940

44047. MNXR173102_c3_r
   MNXM25 + MNXM69 → MNXM3963  (cytosol_3)
   Genes: HLX45_13940

44048. MNXR173110_c3
   MNXM8 + MNXM3963 → MNXM10 + MNXM20 + MNXM13  (cytosol_3)

44049. MNXR107300_c3
   MNXM20 + MNXM279 → MNXM741173 + MNXM1887  (cytosol_3)
   Genes: HLX45_01400 or HLX45_02140 or HLX45_06820 or HLX45_07510 or HLX45_13260

44050. MNXR107300_c3_r
   MNXM741173 + MNXM1887 → MNXM20 + MNXM279  (cytosol_3)
   Genes: HLX45_01400 or HLX45_02140 or HLX45_06820 or HLX45_07510 or HLX45_13260

44051. MNXR95161_c3
   MNXM20 + MNXM713 → MNXM741173 + MNXM594  (cytosol_3)
   Genes: HLX45_01240 or HLX45_01635 or HLX45_05895 or HLX45_06825 or HLX45_06975 or HLX45_09565 or HLX45_12265 or HLX45_14705

44052. MNXR95161_c3_r
   MNXM741173 + MNXM594 → MNXM20 + MNXM713  (cytosol_3)
   Genes: HLX45_01240 or HLX45_01635 or HLX45_05895 or HLX45_06825 or HLX45_06975 or HLX45_09565 or HLX45_12265 or HLX45_14705

44053. MNXR147724_c3
   MNXM20 + MNXM1108289 → MNXM741173 + MNXM2484  (cytosol_3)
   Genes: HLX45_01240 or HLX45_01635 or HLX45_05895 or HLX45_06825 or HLX45_06975 or HLX45_09565 or HLX45_12265 or HLX45_14705

44054. MNXR147724_c3_r
   MNXM741173 + MNXM2484 → MNXM20 + MNXM1108289  (cytosol_3)
   Genes: HLX45_01240 or HLX45_01635 or HLX45_05895 or HLX45_06825 or HLX45_06975 or HLX45_09565 or HLX45_12265 or HLX45_14705

44055. MNXR151806_c3
   MNXM20 + MNXM730546 → MNXM741173 + MNXM10318  (cytosol_3)
   Genes: HLX45_01240 or HLX45_01635 or HLX45_05895 or HLX45_06825 or HLX45_06975 or HLX45_09565 or HLX45_12265 or HLX45_14705

44056. MNXR151806_c3_r
   MNXM741173 + MNXM10318 → MNXM20 + MNXM730546  (cytosol_3)
   Genes: HLX45_01240 or HLX45_01635 or HLX45_05895 or HLX45_06825 or HLX45_06975 or HLX45_09565 or HLX45_12265 or HLX45_14705

44057. MNXR104477_c3
   MNXM20 + MNXM1152 → MNXM741173 + MNXM1763  (cytosol_3)
   Genes: HLX45_09585 or HLX45_13535

44058. MNXR104477_c3_r
   MNXM741173 + MNXM1763 → MNXM20 + MNXM1152  (cytosol_3)
   Genes: HLX45_09585 or HLX45_13535

44059. MNXR149850_c3
   MNXM20 + MNXM696 → MNXM741173 + MNXM737312  (cytosol_3)
   Genes: HLX45_01240 or HLX45_01635 or HLX45_12265

44060. MNXR146103_c3
   MNXM8 + MNXM737312 → MNXM10 + MNXM13 + MNXM153  (cytosol_3)
   Genes: HLX45_02130

44061. MNXR147400_c3_r
   MNXM1108206 + MNXM737312 → MNXM696 + MNXM46  (cytosol_3)
   Genes: HLX45_05895 or HLX45_06825

44062. MNXR95958_c3
   MNXM696 → H2O + MNXM13 + MNXM741664  (cytosol_3)
   Genes: HLX45_05100

44063. MNXR147040_c3
   MNXM735438 + MNXM741664 → H2O + MNXM13 + MNXM2073  (cytosol_3)

44064. MNXR152978_c3
   H2O + MNXM2073 → MNXM1 + MNXM729302 + MNXM737265  (cytosol_3)
   Genes: HLX45_04515

44065. MNXR116013_c3_r
   MNXM1 + MNXM738702 + MNXM732880 → MNXM5 + MNXM1255  (cytosol_3)
   Genes: HLX45_01320 or HLX45_07520

44066. MNXR95714_c3_r
   MNXM8 + MNXM1255 → MNXM1 + MNXM10 + MNXM732880  (cytosol_3)
   Genes: HLX45_01880

44067. MNXR103108_c3_r
   MNXM1 + MNXM738702 + MNXM909 → MNXM90191 + MNXM5  (cytosol_3)
   Genes: HLX45_01320 or HLX45_07520

44068. MNXR94682_c3
   MNXM90191 → MNXM821 + H2O  (cytosol_3)

44069. MNXR95713_c3_r
   MNXM90191 + MNXM8 → MNXM1 + MNXM10 + MNXM909  (cytosol_3)
   Genes: HLX45_01880

44070. MNXR101007_c3_r
   MNXM1 + MNXM738702 + MNXM310 → MNXM5 + MNXM909  (cytosol_3)
   Genes: HLX45_01320 or HLX45_07520 or HLX45_13765

44071. MNXR101019_c3
   H2O + MNXM8 + MNXM909 → 2 MNXM1 + MNXM10 + MNXM731834  (cytosol_3)
   Genes: HLX45_01400 or HLX45_02140 or HLX45_05525 or HLX45_06820 or HLX45_07510 or HLX45_13045 or HLX45_13260

44072. MNXR173599_c3_r
   MNXM1 + MNXM738702 + MNXM936 → MNXM5 + MNXM34979  (cytosol_3)
   Genes: HLX45_07520 or HLX45_13765

44073. MNXR107151_c3_r
   MNXM1 + MNXM738702 + MNXM475 → MNXM5 + MNXM732052  (cytosol_3)
   Genes: HLX45_15790

44074. MNXR145118_c3_r
   MNXM1 + MNXM737787 + MNXM66 → H2O + MNXM741695  (cytosol_3)
   Genes: HLX45_03290 and HLX45_10240

44075. MNXR145118_c3
   H2O + MNXM741695 → MNXM1 + MNXM737787 + MNXM66  (cytosol_3)
   Genes: HLX45_03290 and HLX45_10240

44076. MNXR184496_c3_r
   3 MNXM1 + 2 MNXM1103715 + 2 MNXM332 + MNXM729102 → 2 MNXM3 + MNXM728243 + 2 MNXM746334  (cytosol_3)
   Genes: HLX45_12595 and HLX45_15775

44077. MNXR96117_c3
   MNXM3 + MNXM432 → MNXM40333 + MNXM735047  (cytosol_3)
   Genes: HLX45_07935

44078. MNXR188503_c3_r
   MNXM40333 + MNXM1103718 → MNXM3 + MNXM1102191  (cytosol_3)
   Genes: HLX45_02810

44079. MNXR155567_c3
   MNXM3 + MNXM1092762 → MNXM1 + MNXM40333 + MNXM1094071  (cytosol_3)
   Genes: HLX45_07505

44080. MNXR160224_c3
   H2O + MNXM1094071 → MNXM9 + MNXM1092762  (cytosol_3)

44081. MNXR188678_c3
   MNXM9 + MNXM1101283 → MNXM1 + MNXM216 + MNXM1103205  (cytosol_3)
   Genes: HLX45_12665

44082. MNXR152931_c3_r
   MNXM1 + MNXM26 + MNXM319 → MNXM738068 + MNXM739517  (cytosol_3)
   Genes: HLX45_07725

44083. MNXR188696_c3
   MNXM738068 + MNXM1103718 + MNXM735771 → MNXM1 + MNXM11 + MNXM1103302 + MNXM730898  (cytosol_3)
   Genes: HLX45_07450

44084. MNXR104380_c3
   MNXM738068 + MNXM820 → MNXM1 + MNXM25 + MNXM319  (cytosol_3)
   Genes: HLX45_07725

44085. MNXR97012_c3
   H2O + MNXM319 → MNXM729302 + MNXM159 + MNXM738068  (cytosol_3)
   Genes: HLX45_15860

44086. MNXR96994_c3
   H2O + MNXM738068 → MNXM1 + MNXM23 + MNXM729302 + MNXM124865  (cytosol_3)
   Genes: HLX45_03765 or HLX45_07725 or HLX45_07730 or HLX45_09565 or HLX45_09900 or HLX45_15860

44087. MNXR104382_c3
   MNXM124865 + MNXM820 → MNXM25 + MNXM123  (cytosol_3)
   Genes: HLX45_03765 or HLX45_07725

44088. MNXR145178_c3
   MNXM123 + MNXM726753 → MNXM1 + 2 MNXM738804  (cytosol_3)
   Genes: HLX45_02410

44089. MNXR112155_c3
   MNXM738804 → MNXM652 + MNXM1454  (cytosol_3)
   Genes: HLX45_03765 or HLX45_07725 or HLX45_07730 or HLX45_09900 or HLX45_15860

44090. MNXR112157_c3
   H2O + MNXM1454 → MNXM729302 + MNXM159  (cytosol_3)
   Genes: HLX45_03765 or HLX45_07725 or HLX45_07730 or HLX45_09900 or HLX45_15860

44091. MNXR112155_c3_r
   MNXM652 + MNXM1454 → MNXM738804  (cytosol_3)
   Genes: HLX45_03765 or HLX45_07725 or HLX45_07730 or HLX45_09900 or HLX45_15860

44092. MNXR145593_c3
   H2O + MNXM738804 + MNXM729079 → MNXM741334 + MNXM1106044  (cytosol_3)
   Genes: HLX45_03740 or HLX45_05340

44093. MNXR145593_c3_r
   MNXM741334 + MNXM1106044 → H2O + MNXM738804 + MNXM729079  (cytosol_3)
   Genes: HLX45_03740 or HLX45_05340

44094. MNXR148640_c3
   H2O + MNXM729079 + MNXM732587 → MNXM741334 + MNXM735705  (cytosol_3)
   Genes: HLX45_11180 and HLX45_13475

44095. MNXR148640_c3_r
   MNXM741334 + MNXM735705 → H2O + MNXM729079 + MNXM732587  (cytosol_3)
   Genes: HLX45_11180 and HLX45_13475

44096. MNXR151718_c3
   H2O + MNXM738804 + MNXM729079 → MNXM741334 + MNXM2245  (cytosol_3)
   Genes: HLX45_05340

44097. MNXR151715_c3
   MNXM741334 + MNXM2245 → H2O + MNXM729076 + MNXM738804  (cytosol_3)
   Genes: HLX45_05340 or HLX45_11570

44098. MNXR154657_c3_r
   MNXM29 + MNXM738804 → H2O + MNXM1093061  (cytosol_3)
   Genes: HLX45_02925

44099. MNXR154657_c3
   H2O + MNXM1093061 → MNXM29 + MNXM738804  (cytosol_3)
   Genes: HLX45_02925

44100. MNXR154653_c3_r
   MNXM37 + MNXM29 → H2O + MNXM1093059  (cytosol_3)
   Genes: HLX45_02925

44101. MNXR154653_c3
   H2O + MNXM1093059 → MNXM37 + MNXM29  (cytosol_3)
   Genes: HLX45_02925

44102. MNXR137140_c3_r
   MNXM741173 + MNXM29 → H2O + MNXM8667  (cytosol_3)
   Genes: HLX45_02925

44103. MNXR137140_c3
   H2O + MNXM8667 → MNXM741173 + MNXM29  (cytosol_3)
   Genes: HLX45_02925

44104. MNXR104361_c3_r
   MNXM29 + MNXM392 → MNXM737787 + MNXM69  (cytosol_3)
   Genes: HLX45_15850

44105. MNXR146410_c3
   MNXM737787 → MNXM23 + MNXM729302  (cytosol_3)
   Genes: HLX45_09035 or (HLX45_06615 and HLX45_06620) or (HLX45_15215 and HLX45_15220)